Pyrimidine metabolism in Akkermansia muciniphila
Subsystem of 239935.0 (lanl/friendlyNets), a genome-scale metabolic model of Akkermansia muciniphila. It holds 31 reactions and 22 genes.
The model file names no subsystems; reactions are grouped by the subsystem or pathway that their identifiers have in BiGG, VMH, KEGG or MetaCyc, so a group may be only a fragment of its pathway.

- ATP + CMP + H+ ⇌ ADP + CDP in the cytosol. ATP:CMP phosphotransferase (EC 2.7.4.14, 2.7.4.25), encoded by WP_031930368.1 or WP_215840937.1.
- ATP + CDP ⇌ ADP + CTP in the cytosol. ATP:CDP phosphotransferase (EC 2.7.4.6), encoded by GOZ73_RS08885 [WP_012420615.1].
- trdrd + CTP → trdox + H2O + dCTP in the cytosol. 2'-Deoxyuridine 5'-triphosphate:oxydized-thioredoxin 2'-oxidoreductase (EC 1.17.4.2), encoded by GOZ73_RS04205 [WP_012419910.1].
- dCDP + ATP ⇌ dCTP + ADP in the cytosol. ATP:dCDP phosphotransferase (EC 2.7.4.6), encoded by GOZ73_RS08885 [WP_012420615.1].
- NADPH + H+ + trdox ⇌ NADP + trdrd in the cytosol. NADPH:oxidized-thioredoxin oxidoreductase (EC 1.6.4.5, 1.8.1.9), encoded by WP_205572811.1.
- UTP + trdrd → H2O + dUTP + trdox in the cytosol. 2'-Deoxyuridine 5'-triphosphate:oxydized-thioredoxin 2'-oxidoreductase (EC 1.17.4.2), encoded by GOZ73_RS04205 [WP_012419910.1].
- dUDP + ATP ⇌ dUTP + ADP in the cytosol. ATP:dUDP phosphotransferase (EC 2.7.4.6), encoded by GOZ73_RS08885 [WP_012420615.1].
- H2O + CTP → PPi + CMP + 2 H+ in the cytosol. CTP diphosphohydrolase (diphosphate-forming) (EC 3.6.1.-, 3.6.1.65, 3.6.1.8), encoded by WP_012419623.1.
- 2'-Deoxy-5-hydroxymethylcytidine-5'-diphosphate + ATP → 2'-Deoxy-5-hydroxymethylcytidine-5'-triphosphate + ADP in the cytosol. ATP:2'-deoxy-5-hydroxymethylcytidine-5'-diphosphate phosphotransferase (EC 2.7.4.6), encoded by GOZ73_RS08885 [WP_012420615.1].
- dCMP + ATP + H+ ⇌ ADP + dCDP in the cytosol. ATP:dCMP phosphotransferase (EC 2.7.4.14, 2.7.4.25), encoded by WP_031930368.1 or WP_215840937.1.
- H2O + dCMP → Deoxycytidine + Phosphate in the cytosol. 2'-Deoxycytidine 5'-monophosphate phosphohydrolase (EC 3.1.3.-, 3.1.3.5), encoded by GOZ73_RS03915 [WP_012419969.1] or GOZ73_RS03845 [WP_087393493.1].
- H2O + H+ + dCMP → dUMP + NH3 in the cytosol. dCMP aminohydrolase (EC 3.5.4.12), encoded by GOZ73_RS01990 [WP_012419394.1].
- ATP + H+ + dUMP ⇌ ADP + dUDP in the cytosol. ATP:dUMP phosphotransferase (EC 2.7.4.4, 2.7.4.9), encoded by WP_215840912.1.
- H2O + dUMP → Deoxyuridine + Phosphate in the cytosol. 2'-Deoxyuridine 5'-monophosphate phosphohydrolase (EC 3.1.3.5), encoded by GOZ73_RS03915 [WP_012419969.1] or GOZ73_RS03845 [WP_087393493.1].
- 5-10-Methylenetetrahydrofolate + dUMP → dTMP + Dihydrofolate in the cytosol. 5,10-Methylenetetrahydrofolate:dUMP C-methyltransferase (EC 2.1.1.45), encoded by GOZ73_RS11135 [WP_065529264.1].
- dTMP + H2O → Thymidine + Phosphate in the cytosol. Thymidylate 5'-phosphohydrolase (EC 3.1.3.35, 3.1.3.5), encoded by GOZ73_RS03845 [WP_087393493.1] or GOZ73_RS03915 [WP_012419969.1].
- ATP + H+ + dTMP ⇌ ADP + dTDP in the cytosol. ATP:dTMP phosphotransferase (EC 2.7.4.12, 2.7.4.13, 2.7.4.9), encoded by WP_215840912.1.
- ATP + dTDP ⇌ ADP + TTP in the cytosol. ATP:dTDP phosphotransferase (EC 2.7.4.6), encoded by GOZ73_RS08885 [WP_012420615.1].
- PRPP + Orotate → PPi + H+ + Orotidylic acid in the cytosol. Orotidine-5'-phosphate:diphosphate phospho-alpha-D-ribosyl-transferase (EC 2.4.2.10), encoded by WP_153951071.1.
- Orotidylic acid + H+ → UMP + CO2 in the cytosol. orotidine-5'-phosphate carboxy-lyase (UMP-forming) (EC 4.1.1.23), encoded by pyrF [WP_031930856.1].
- H2O + UMP → Uridine + Phosphate in the cytosol. Uridine 5'-monophosphate phosphohydrolase (EC 3.1.3.5), encoded by GOZ73_RS03915 [WP_012419969.1] or GOZ73_RS03845 [WP_087393493.1].
- ATP + H+ + UMP ⇌ ADP + UDP in the cytosol. ATP:UMP phosphotransferase (EC 2.7.4.14, 2.7.4.22, 2.7.4.4), encoded by pyrH [WP_012420358.1].
- H2O + S-Dihydroorotate ⇌ N-Carbamoyl-L-aspartate + H+ in the cytosol. (S)-Dihydroorotate amidohydrolase (EC 3.5.2.3), encoded by WP_012421051.1 or WP_128804677.1.
- H2O + CMP → Cytidine + Phosphate in the cytosol. Cytidine-5'-monophosphate phosphohydrolase (EC 3.1.3.5, 3.1.3.91), encoded by GOZ73_RS03915 [WP_012419969.1] or GOZ73_RS03845 [WP_087393493.1].
- Uracil + PRPP → PPi + H+ + UMP in the cytosol. UMP:diphosphate phospho-alpha-D-ribosyltransferase (EC 2.4.2.9), encoded by pyrR [WP_012419173.1].
- H2O + 2 ATP + L-Glutamine + H2CO3 → 2 ADP + Phosphate + L-Glutamate + 2 H+ + Carbamoylphosphate in the cytosol. hydrogen-carbonate:L-glutamine amido-ligase (ADP-forming, carbamate-phosphorylating) (EC 6.3.5.5), encoded by (WP_215841164.1 or WP_094139374.1) and WP_046435316.1.
- L-Aspartate + Carbamoylphosphate → Phosphate + H+ + N-Carbamoyl-L-aspartate in the cytosol. Carbamoyl-phosphate:L-aspartate carbamoyltransferase (EC 2.1.3.2), encoded by WP_031930006.1.
- ATP + UDP ⇌ ADP + UTP in the cytosol. ATP:UDP phosphotransferase (EC 2.7.4.6), encoded by GOZ73_RS08885 [WP_012420615.1].
- H2O + UTP → PPi + 2 H+ + UMP in the cytosol. Uridine triphosphate pyrophosphohydrolase (EC 3.6.1.19, 3.6.1.8), encoded by WP_012419623.1.
- H2O + ATP + L-Glutamine + UTP → ADP + Phosphate + L-Glutamate + CTP + 2 H+ in the cytosol. UTP:L-glutamine amido-ligase (ADP-forming) (EC 6.3.4.2), encoded by WP_012419229.1.
- ATP + NH3 + UTP → ADP + Phosphate + CTP + 2 H+ in the cytosol. UTP:ammonia ligase(ADP-forming) (EC 6.3.4.2), encoded by WP_012419229.1.

Genes: WP_031930368.1, WP_215840937.1, GOZ73_RS08885, GOZ73_RS03915, GOZ73_RS03845, GOZ73_RS04205, pyrF, GOZ73_RS01990, WP_153951071.1, WP_012421051.1, WP_128804677.1, WP_012419623.1, pyrR, WP_012419229.1, WP_031930006.1, WP_215841164.1, WP_094139374.1, WP_046435316.1, WP_215840912.1, pyrH, WP_205572811.1, GOZ73_RS11135